One subsystem of 2751_or_mb1_mdr_rdr_dp_mb2_lib_bz_fix (JorgeAEP/JorgeEspejel_MasterThesis), a genome-scale metabolic model of an organism or community that the file does not name: 3 reactions and 2 genes.
The model file names no subsystems; reactions are grouped by the subsystem or pathway that their identifiers have in BiGG, VMH, KEGG or MetaCyc, so a group may be only a fragment of its pathway.

1. DACL
   4-aminobenzoate-glutamate + H2O ⇌ 4-Aminobenzoate + D-Glutamate  (cytosol)

2. Dihydropteroate synthase
   2 Amino 4 hydroxy 6 hydroxymethyl 7 8 dihydropteridine + 4-Aminobenzoate → Dihydropteroate + H2O  (cytosol)
   Genes: MPMADM_04967

3. Dihydroneopterin aldolase
   Dihydroneopterin → 2 Amino 4 hydroxy 6 hydroxymethyl 7 8 dihydropteridine + Glycolaldehyde  (cytosol)
   Genes: MPMADM_00405

Subsystem: Folate biosynthesis